Vitamin B12 metabolism in Bacillus cereus VD014
Subsystem of AGORA2 Bacillus cereus VD014, a genome-scale metabolic model of Bacillus cereus VD014, version 2.01. It holds 12 reactions and 12 genes.

reaction | equation | compartment | EC | gene rule | PMID
CBIAT: Cobinamide adenyltransferase | ATP + Cobinamide + H+ <-> Adenosyl cobinamide + triphosphate(5-) | cytosol | 2.5.1.17 | - | -
ADOCBIK2: Adenosyl cobinamide kinase (GTP) | Adenosyl cobinamide + GTP -> Adenosyl cobinamide phosphate + GDP + H+ | cytosol | 2.7.1.156 | - | -
ACBIPGT: Adenosyl cobinamide phosphate guanyltransferase | Adenosyl cobinamide phosphate + GTP + H+ -> Adenosine-GDP-cobinamide + Diphosphate | cytosol | 2.7.1.156 | - | -
ADOCBLS: Adenosylcobalamin 5-phosphate synthase | Adenosine-GDP-cobinamide + N1-(alpha-D-ribosyl)-5,6-dimethylbenzimidazole -> Adenosylcobalamin + GMP + H+ | cytosol | 3.1.3.73 | - | -
CPC5MT: precorrin-5 C1-methyltransferase | S-Adenosyl-L-methionine + cobalt-precorrin 5 + H2O -> Acetaldehyde + S-Adenosyl-L-homocysteine + cobalt-precorrin 6 + H+ | cytosol | 2.1.1.- | IIA_RS05465 or WP_000444379.1 | -
P1CM: S adenosyl L methionine precorrin 1 C methyltransferase | S-Adenosyl-L-methionine + Precorrin 1 <-> S-Adenosyl-L-homocysteine + dihydrosirohydrochlorin | cytosol | - | IIA_RS06505 or IIA_RS29500 or IIA_RS09705 | -
UPP3MT3: S adenosyl L methionine uroporphyrinogen III C methyltransferase | S-Adenosyl-L-methionine + Uroporphyrinogen III <-> S-Adenosyl-L-homocysteine + H+ + Precorrin 1 | cytosol | - | IIA_RS29500 or IIA_RS06505 or IIA_RS09705 | -
SHCHD2: sirohydrochlorin dehydrogenase (NAD) | dihydrosirohydrochlorin + NAD+ -> H+ + NADH + sirohydrochlorin | cytosol | 1.3.1.76, 2.1.1.107 | 1053223.3.1243_2.peg or 1053223.3.1245_1.peg or 1053223.3.1894_1.peg or 1053223.3.1896_2.peg or 1053223.3.5924_2.peg | -
SHCHF: sirohydrochlorin ferrochelatase | Fe2+ + sirohydrochlorin -> 3 H+ + Siroheme | cytosol | 2.1.1.107, 1.3.1.76, 4.99.1.4 | - | -
CPPPGO2: Oxygen Independent coproporphyrinogen-III oxidase | 2 S-Adenosyl-L-methionine + Coproporphyrinogen III -> 2 CO2 + 2 5-Deoxyadenosine + 2 L-methionine + Protoporphyrinogen IX | cytosol | 1.3.99.22 | IIA_RS03860 | -
CYRDAAT: cob(I)yrinic acid a,c-diamide adenosyltransferase | ATP + Cob(I)yrinate a,c diamide + H+ -> Adenosyl cobyrinate diamide + triphosphate(5-) | cytosol | 2.5.1.17 | 1053223.3.1295_30.peg | -
RZ5PP: alpha-ribazole 5-phosphate phosphatase | N1-(5-Phospho-alpha-D-ribosyl)-5,6-dimethylbenzimidazole + H2O -> phosphate + N1-(alpha-D-ribosyl)-5,6-dimethylbenzimidazole | cytosol | 3.1.3.- | - | -